gapfilled_cpd00087_c0 (C-CoMP-STC/GEM-mit1002): Alanine, aspartate and glutamate metabolism
Organism: an organism or community that the file does not name
26 reactions and 28 genes.
The model file names no subsystems; reactions are grouped by the subsystem or pathway that their identifiers have in BiGG, VMH, KEGG or MetaCyc, so a group may be only a fragment of its pathway.

- H2O + N-Acetyl-L-aspartate <=> Acetate + L-Aspartate in the cytosol. N-Acetyl-L-aspartate amidohydrolase (EC 3.5.1.15), encoded by 2912.
- H2O + O2 + L-Aspartate => NH3 + H2O2 + Oxaloacetate in the cytosol. L-Aspartic acid:oxygen oxidoreductase (deaminating) (EC 1.4.3.16, 1.4.3.2), encoded by 2630.
- 2-Oxoglutarate + L-Aspartate <=> L-Glutamate + Oxaloacetate in the cytosol. L-Aspartate:2-oxoglutarate aminotransferase (EC 2.6.1.1), encoded by 2073 or 2183.
- 2-Oxoglutarate + L-Alanine <=> Pyruvate + L-Glutamate in the cytosol. L-Alanine:2-oxoglutarate aminotransferase (EC 2.6.1.2), encoded by 2222.
- L-Alanine + Glyoxalate <=> Pyruvate + Glycine in the cytosol. L-Alanine:glyoxylate aminotransferase (EC 2.6.1.44), encoded by 1940 or 1527.
- H2O + NAD + L-Alanine <=> NADH + NH3 + Pyruvate + H+ in the cytosol. L-Alanine:NAD+ oxidoreductase (deaminating) (EC 1.4.1.1), encoded by 2098.
- Pyruvate + GABA <=> L-Alanine + 4-Oxobutanoate in the cytosol. 4-aminobutyrate transaminase (pyruvate dependent) (EC 2.6.1.-, 2.6.1.19, 2.6.1.96), no gene assigned.
- H2O + NAD + 4-Oxobutanoate => NADH + Succinate + 2 H+ in the cytosol. Succinate-semialdehyde:NAD+ oxidoreductase (EC 1.2.1.16, 1.2.1.24), encoded by 3868.
- H2O + NADP + 4-Oxobutanoate <=> NADPH + Succinate + 2 H+ in the cytosol. Succinate-semialdehyde:NADP+ oxidoreductase (EC 1.2.1.16, 1.2.1.79), no gene assigned.
- 2-Oxoglutarate + GABA <=> L-Glutamate + 4-Oxobutanoate in the cytosol. 4-Aminobutanoate:2-oxoglutarate aminotransferase (EC 2.6.1.19), no gene assigned.
- L-Glutamine + D-fructose-6-phosphate <=> L-Glutamate + D-Glucosamine phosphate in the cytosol. L-glutamine:D-fructose-6-phosphate isomerase (deaminating) (EC 2.6.1.16), encoded by 3775.
- H2O + NAD + L-Glutamate <=> NADH + NH3 + 2-Oxoglutarate + H+ in the cytosol. L-Glutamate:NAD+ oxidoreductase (deaminating) (EC 1.4.1.2, 1.4.1.3, 1.4.1.4), encoded by 1953.
- H2O + NADP + L-Glutamate <=> NADPH + NH3 + 2-Oxoglutarate + H+ in the cytosol. L-Glutamate:NADP+ oxidoreductase (deaminating) (EC 1.4.1.3, 1.4.1.4), encoded by 3136 or 1798 or 3033 or 3034.
- NADP + 2 L-Glutamate <=> NADPH + 2-Oxoglutarate + L-Glutamine + H+ in the cytosol. L-Glutamate:NADP+ oxidoreductase (transaminating) (EC 1.4.1.13), encoded by 3034 and 3033.
- H2O + ATP + L-Aspartate + L-Glutamine => PPi + AMP + L-Glutamate + 2 H+ + L-Asparagine in the cytosol. L-aspartate:L-glutamine amido-ligase (AMP-forming) (EC 6.3.5.4), encoded by 2756 or 1227.
- ATP + NH3 + L-Glutamate => ADP + Phosphate + L-Glutamine + H+ in the cytosol. L-Glutamate:ammonia ligase (ADP-forming) (EC 6.3.1.2), encoded by 3079.
- H2O + L-Glutamine => NH3 + L-Glutamate in the cytosol. L-Glutamine amidohydrolase (EC 3.5.1.2, 3.5.1.38, 6.3.5.4), encoded by 1414 or 2730 or 1413.
- L-Glutamate + H+ => CO2 + GABA in the cytosol. L-glutamate 1-carboxy-lyase (4-aminobutanoate-forming) (EC 4.1.1.15), encoded by 3575.
- 2 H2O + NADP + 1-Pyrroline-5-carboxylate <=> NADPH + L-Glutamate + H+ in the cytosol. (S)-1-pyrroline-5-carboxylate:NADP+ oxidoreductase (EC 1.5.1.12), encoded by 3658 or 617.
- 2 H2O + NAD + 1-Pyrroline-5-carboxylate <=> NADH + L-Glutamate + H+ in the cytosol. (S)-1-pyrroline-5-carboxylate:NAD+ oxidoreductase (EC 1.5.1.12), no gene assigned.
- H2O + L-Asparagine => NH3 + L-Aspartate in the cytosol. L-Asparagine amidohydrolase (EC 3.5.1.1, 3.5.1.38), encoded by 1767.
- ATP + L-Aspartate + Citrulline => PPi + AMP + 2 H+ + L-Argininosuccinate in the cytosol. L-Citrulline:L-aspartate ligase (AMP-forming) (EC 6.3.4.5), encoded by 454.
- L-Argininosuccinate <=> L-Arginine + Fumarate in the cytosol. 2-(Nomega-L-arginino)succinate arginine-lyase (fumarate-forming) (EC 4.3.2.1), encoded by 453.
- L-Aspartate <=> NH3 + Fumarate in the cytosol. L-Aspartate ammonia-lyase (EC 3.5.1.38, 4.3.1.1), no gene assigned.
- L-Aspartate <=> D-Aspartate in the cytosol. aspartate racemase (EC 5.1.1.13), no gene assigned.
- H2O + 2 ATP + CO2 + NH3 => 2 ADP + Phosphate + 3 H+ + Carbamoylphosphate in the cytosol. Carbon-dioxide:ammonia ligase (ADP-forming,carbamate-phosphorylating) (EC 6.3.4.16, 6.3.4.16-), encoded by 928.

Genes: 2630, 2756, 1227, 2222, 453, 2912, 1940, 1527, 3775, 1953, 3868, 3079, 928, 1414, 2730, 1413, 3136, 1798, 3033, 3034, 2098, 2073, 2183, 3575, 454, 1767, 3658, 617